Threonine and Lysine Metabolism in Bacteroides thetaiotaomicron VPI-5482
Subsystem of iAH991_bigg_view (Unsaif/metabolic_modelling_advancements), a genome-scale metabolic model of Bacteroides thetaiotaomicron VPI-5482. It holds 11 reactions and 13 genes.

reaction | equation | compartment | EC | gene rule | PMID
AOBUTDs: L-2-amino-3-oxobutanoate decarboxylation (spontaneous) | H+ + L-2-Amino-3-oxobutanoate -> CO2 + Aminoacetone | cytosol | 1.1.1.381 | - | -
ASPK: aspartate kinase | ATP(4-) + L-Aspartate <-> ADP + 4-Phospho-L-aspartate | cytosol | 2.7.2.4 | BT_1375 or BT_1901 or BT_2403 | -
ASADi: Aspartate-semialdehyde dehydrogenase | H+ + NADPH + 4-Phospho-L-aspartate -> NADP+ + phosphate + L-Aspartate 4-semialdehyde | cytosol | 1.2.1.11 | BT_3636 | -
DHDPS: dihydrodipicolinate synthase | pyruvate + L-Aspartate 4-semialdehyde -> 2 H2O + H+ + 2,3-Dihydrodipicolinate | cytosol | 4.2.1.52 | BT_0895 or BT_2814 | -
DHDPRy: dihydrodipicolinate reductase (NADPH) | H+ + NADPH + 2,3-Dihydrodipicolinate -> 2,3,4,5-Tetrahydrodipicolinate + NADP+ | cytosol | 1.3.1.26 | BT_3320 | -
26DAPLLATi: L,L-diaminopimelate aminotransferase (irreversible) | H2O + H+ + 2,3,4,5-Tetrahydrodipicolinate + L-Glutamate -> LL-2,6-Diaminoheptanedioate + 2-Oxoglutarate | cytosol | 2.6.1.83 | BT_0547 | -
DAPE: diaminopimelate epimerase | LL-2,6-Diaminoheptanedioate <-> meso-2,6-Diaminoheptanedioate | cytosol | 5.1.1.7 | BT_0548 | -
DAPDC: diaminopimelate decarboxylase | H+ + meso-2,6-Diaminoheptanedioate -> CO2 + L-Lysine | cytosol | 4.1.1.20 | BT_1374 | -
LYSAM: Lysine 2,3-aminomutase (EC 5.4.3.2) | L-Lysine <-> (3S)-3,6-Diaminohexanoate | cytosol | 5.4.3.2 | BT_4474 | -
LYSDC: lysine decarboxylase | H+ + L-Lysine -> CO2 + 1,5-Diaminopentane | cytosol | 4.1.1.18 | BT_3307 | -
HSK: homoserine kinase | ATP(4-) + L-Homoserine -> H+ + ADP + O-Phospho-L-homoserine | cytosol | 2.7.1.39 | BT_2402 | -

Genes: BT_0547, BT_3636, BT_1375, BT_1901, BT_2403, BT_1374, BT_0548, BT_3320, BT_0895, BT_2814, BT_2402, BT_4474, BT_3307